SRR9205914.asm1 (Gibbons-Lab/2021_microbiome_course_data): Nucleotides and nucleic acids
Organism: an organism or community that the file does not name
10 reactions and 6 genes.
The model file names no subsystems; reactions are grouped by the subsystem or pathway that their identifiers have in BiGG, VMH, KEGG or MetaCyc, so a group may be only a fragment of its pathway.

- Guanosine 3 phosphate + H2O ⇌ Guanosine + Phosphate in the cytosol. 3  nucleotidase  guanosine 3  phosphate (EC 3.1.3.6), encoded by k141_64_264. Rhea 27862, 27863; KEGG R02148; MetaNetX MNXR94936.
- ATP + Deoxycytidine → ADP + DCMP + H+ in the cytosol. Deoxycytidine kinase (EC 2.7.1.145, 2.7.1.213, 2.7.1.74), encoded by k141_46_32. Rhea 46040, 46041; KEGG R01666; MetaNetX MNXR95433.
- ATP + Deoxyinosine → ADP + DIMP C10H12N4O7P + H+ in the cytosol. Deoxyinosine kinase, encoded by k141_14_38. MetaNetX MNXR97464.
- GTP + Nicotinamide adenine dinucleotide → GDP + H+ + Nicotinamide adenine dinucleotide phosphate in the cytosol. NAD kinase  GTP (EC 2.7.1.23), encoded by k141_43_16. MetaNetX MNXR101883.
- DATP + Nicotinamide adenine dinucleotide → DADP + H+ + Nicotinamide adenine dinucleotide phosphate in the cytosol. NAD kinase  dATP (EC 2.7.1.23), encoded by k141_43_16. MetaNetX MNXR101884.
- DGTP + Nicotinamide adenine dinucleotide → DGDP + H+ + Nicotinamide adenine dinucleotide phosphate in the cytosol. NAD kinase  dGTP (EC 2.7.1.23), encoded by k141_43_16. MetaNetX MNXR101885.
- DCTP + Nicotinamide adenine dinucleotide → DCDP + H+ + Nicotinamide adenine dinucleotide phosphate in the cytosol. NAD kinase  dCTP (EC 2.7.1.23), encoded by k141_43_16. MetaNetX MNXR101886.
- DTTP + Nicotinamide adenine dinucleotide → DTDP + H+ + Nicotinamide adenine dinucleotide phosphate in the cytosol. NAD kinase  dTTP (EC 2.7.1.23), encoded by k141_43_16. MetaNetX MNXR101887.
- ATP + N2-Formyl-N1-(5-phospho-D-ribosyl)glycinamide + L-Glutamine + H2O → ADP + 2-(Formamido)-N1-(5-phospho-D-ribosyl)acetamidine + L-Glutamate + 2 H+ + Phosphate in the cytosol. Phosphoribosylformylglycinamidine synthase (EC 6.3.5.3), encoded by k141_1_20. Rhea 17129, 17130; MetaNetX MNXR138721.
- ATP + 2-(Formamido)-N1-(5-phospho-D-ribosyl)acetamidine → ADP + 5-amino-1-(5-phospho-D-ribosyl)imidazole + H+ + Phosphate in the cytosol. Phosphoribosylaminoimidazole synthetase (EC 6.3.3.1), encoded by k141_1_17. Rhea 23032, 23033; MetaNetX MNXR138720.

Genes: k141_64_264, k141_46_32, k141_14_38, k141_43_16, k141_1_17, k141_1_20